One subsystem of carve_LBmedium_Btheta (inestm28/BioinformaticsDissertation2022), a genome-scale metabolic model of an organism or community that the file does not name: 8 reactions and 8 genes.
The model file names no subsystems; reactions are grouped by the subsystem or pathway that their identifiers have in BiGG, VMH, KEGG or MetaCyc, so a group may be only a fragment of its pathway.

1. A6PAG
   ATP + D-Galactose → ADP + D-Galactose 6-phosphate + H+  (cytosol)
   Genes: WP_008766590.1

2. A6PAG2
   ATP + Beta D-Galactose → ADP + D-Galactose 6-phosphate + H+  (cytosol)
   Genes: WP_008766590.1

3. CD6P
   CTP + D-Fructose 6-phosphate → CDP + D-Fructose 1,6-bisphosphate + H+  (cytosol)
   Genes: WP_008761048.1

4. D Fructose 1 phosphate D glyceraldehyde 3 phosphate lyase, EC 4.1.2.13
   D-Fructose 1-phosphate ⇌ Dihydroxyacetone phosphate + D-Glyceraldehyde  (cytosol)
   Genes: WP_008763359.1
   Rhea 30851, 30852; KEGG R02568; MetaNetX MNXR99460

5. ID6P
   D-Fructose 6-phosphate + ITP → D-Fructose 1,6-bisphosphate + H+ + IDP  (cytosol)
   Genes: WP_008761048.1

6. Mannose 1 phosphate guanylyltransferase, EC 2.7.7.13
   GTP + H+ + D-Mannose 1-phosphate → GDP-D-mannose + Diphosphate  (cytosol)
   Genes: WP_008767813.1 or WP_008767893.1 or WP_011107286.1 or WP_048692555.1
   Rhea 15229, 15230; KEGG R00885; MetaNetX MNXR101375

7. D sorbitol dehydrogenase  D fructose producing, EC 1.1.1.14, 1.1.1.15
   Nicotinamide adenine dinucleotide + D-Sorbitol → D-Fructose + H+ + Nicotinamide adenine dinucleotide - reduced  (cytosol)
   Genes: WP_225026697.1
   Rhea 33031, 33032; KEGG R00875; MetaNetX MNXR104283

8. UTP:D-fructose-6-phosphate 1-phosphotransferase EC:2.7.1.11
   D-Fructose 6-phosphate + UTP → D-Fructose 1,6-bisphosphate + H+ + UDP  (cytosol)
   Genes: WP_008761048.1
   MetaNetX MNXR105312

Subsystem: Fructose and mannose metabolism